metacyc:heme biosynthesis I (aerobic) in Pseudomonas putida KT2440
Subsystem of Pseudomonas putida KT2440 merged with RP_model_1_4 (brsynth/rptools), a genome-scale metabolic model of Pseudomonas putida KT2440. It holds 3 reactions and 3 genes.

reaction | equation | compartment | EC | gene rule | PMID
R4799A1CC | 4 H(+) + uroporphyrinogen III => 4 CO2 + coproporphyrinogen III | cytoplasm | 4.1.1.37 | DCUP_PSEPK | -
RE7CA1416 | 2 H(+) + O2 + coproporphyrinogen III => 2 CO2 + 2 H2O + protoporphyrinogen IX | cytoplasm | 1.3.3.3 | HEM6_PSEPK | -
RCD80E8EB | Fe(2+) + protoporphyrin IX => 2 H(+) + heme b | cytoplasm | 4.99.1.1 | HEMH_PSEPK | -

Genes: DCUP_PSEPK, HEMH_PSEPK, HEM6_PSEPK